# Cardiolipin Biosynthesis CL(22:5(4Z,7Z,10Z,13Z,16Z)/16:0/22:5(4Z,7Z,10Z,13Z,16Z)/16:0) (SMP0080019, PW081035)

Organism: Bos taurus
Category: Metabolite Pathway / Metabolic
Propagated by homology from SMP0029822

## Description
Cardiolipin (CL) is an important component of the inner mitochondrial membrane where it constitutes about 20% of the total lipid composition. It is essential for the optimal function of numerous enzymes that are involved in mitochondrial energy metabolism. (Wikipedia) Cardiolipin biosynthesis occurs mainly in the mitochondria, but there also exists an alternative synthesis route for CDP-diacylglycerol that takes place in the endoplasmic reticulum. This second route may supplement this pathway. All membrane-localized enzymes are coloured dark green in the image. First, dihydroxyacetone phosphate (or glycerone phosphate) from glycolysis is used by the cytosolic enzyme glycerol-3-phosphate dehydrogenase [NAD(+)] to synthesize sn-glycerol 3-phosphate. Second, the mitochondrial outer membrane enzyme glycerol-3-phosphate acyltransferase esterifies an acyl-group to the sn-1 position of sn-glycerol 3-phosphate to form 1-acyl-sn-glycerol 3-phosphate (lysophosphatidic acid or LPA). Third, the enzyme 1-acyl-sn-glycerol-3-phosphate acyltransferase converts LPA into phosphatidic acid (PA or 1,2-diacyl-sn-glycerol 3-phosphate) by esterifying an acyl-group to the sn-2 position of the glycerol backbone. PA is then transferred to the inner mitochondrial membrane to continue cardiolipin synthesis. Fourth, magnesium-dependent phosphatidate cytidylyltransferase catalyzes the conversion of PA into CDP-diacylglycerol. Fifth, CDP-diacylglycerol--glycerol-3-phosphate 3-phosphatidyltransferase synthesizes phosphatidylglycerophosphate (PGP). Sixth, phosphatidylglycerophosphatase and protein-tyrosine phosphatase dephosphorylates PGP to form phosphatidylglycerol (PG). Last, cardiolipin synthase catalyzes the synthesis of cardiolipin by transferring a phosphatidyl group from a second CDP-diacylglycerol to PG. It requires a divalent metal cation cofactor.

## Steps
1. NADH + Dihydroxyacetone phosphate + Hydrogen Ion => NAD + Glycerol 3-phosphate; catalyst: Glycerol-3-phosphate dehydrogenase [NAD(+)], cytoplasmic (GPD1)
2. Osbondoyl-CoA + Glycerol 3-phosphate => Coenzyme A + LPA(22:5(4Z,7Z,10Z,13Z,16Z)/0:0); catalyst: Dihydroxyacetone phosphate acyltransferase (GNPAT)
3. Palmityl-CoA + LPA(22:5(4Z,7Z,10Z,13Z,16Z)/0:0) => Coenzyme A + PA(22:5(4Z,7Z,10Z,13Z,16Z)/16:0); catalyst: 1-acyl-sn-glycerol-3-phosphate acyltransferase delta (AGPAT4)
4. Transport: PA(22:5(4Z,7Z,10Z,13Z,16Z)/16:0) [Mitochondrial Outer Membrane] => PA(22:5(4Z,7Z,10Z,13Z,16Z)/16:0) [Mitochondrial Inner Membrane]
5. Cytidine triphosphate + PA(22:5(4Z,7Z,10Z,13Z,16Z)/16:0) => Pyrophosphate + CDP-DG(22:5(4Z,7Z,10Z,13Z,16Z)/16:0); catalyst: Phosphatidate cytidylyltransferase 2 (CDS2); EC 2.7.7.41
6. Glycerol 3-phosphate + CDP-DG(22:5(4Z,7Z,10Z,13Z,16Z)/16:0) => Cytidine monophosphate + PGP(22:5(4Z,7Z,10Z,13Z,16Z)/16:0); catalyst: CDP-diacylglycerol--glycerol-3-phosphate 3-phosphatidyltransferase, mitochondrial (PGS1); EC 2.7.8.5
7. Water + PGP(22:5(4Z,7Z,10Z,13Z,16Z)/16:0) => PG(22:5(4Z,7Z,10Z,13Z,16Z)/16:0) + Phosphate; catalyst: Protein tyrosine phosphatase, mitochondrial 1 (PTPMT1)
8. PG(22:5(4Z,7Z,10Z,13Z,16Z)/16:0) + CDP-DG(22:5(4Z,7Z,10Z,13Z,16Z)/16:0) => Cytidine monophosphate + CL(22:5(4Z,7Z,10Z,13Z,16Z)/16:0/22:5(4Z,7Z,10Z,13Z,16Z)/16:0); catalyst: CRLS1 protein (CRLS1)

## Linked pathways
Glycolysis via Dihydroxyacetone phosphate

## Proteins
Glycerol-3-phosphate dehydrogenase [NAD(+)], cytoplasmic (GPD1, Q5EA88); Phosphatidate cytidylyltransferase 2 (CDS2, A0JNC1); Dihydroxyacetone phosphate acyltransferase (GNPAT, A4IF87); CDP-diacylglycerol--glycerol-3-phosphate 3-phosphatidyltransferase, mitochondrial (PGS1, Q2KJ28); CRLS1 protein (CRLS1, A5PJS7); Protein tyrosine phosphatase, mitochondrial 1 (PTPMT1, Q2NKZ7); 1-acyl-sn-glycerol-3-phosphate acyltransferase delta (AGPAT4, Q5E9R2)

## Metabolites
CDP-DG(22:5(4Z,7Z,10Z,13Z,16Z)/16:0); CL(22:5(4Z,7Z,10Z,13Z,16Z)/16:0/22:5(4Z,7Z,10Z,13Z,16Z)/16:0); Coenzyme A; Cytidine monophosphate; Cytidine triphosphate; Dihydroxyacetone phosphate; Glycerol 3-phosphate; Hydrogen Ion; LPA(22:5(4Z,7Z,10Z,13Z,16Z)/0:0); NAD; NADH; Osbondoyl-CoA; PA(22:5(4Z,7Z,10Z,13Z,16Z)/16:0); PG(22:5(4Z,7Z,10Z,13Z,16Z)/16:0); PGP(22:5(4Z,7Z,10Z,13Z,16Z)/16:0); Palmityl-CoA; Phosphate; Pyrophosphate; Water

## References
PMID 22409430, PMID 16305752, PMID 19393038